Lactobacillus rhamnosus LRHMDP3 (Tjmoutinho/Lactobacillus): Fructose and mannose metabolism
Organism: Lacticaseibacillus rhamnosus LRHMDP3
10 reactions and 18 genes.
The model file names no subsystems; reactions are grouped by the subsystem or pathway that their identifiers have in BiGG, VMH, KEGG or MetaCyc, so a group may be only a fragment of its pathway.

reaction | equation | compartment | EC | gene rule | PMID
rxn03886_c: D-sorbitol-6-phosphate:NAD 2-oxidoreductase | NAD + Sorbitol 6-phosphate <-> NADH + H+ + D-fructose-6-phosphate | cytosol | 1.1.1.140 | 1203259_._4_._peg_._2322 or 1203259_._4_._peg_._2322 | -
rxn02262_c: ATP:6-deoxy-L-galactose 1-phosphotransferase | ATP + L-Fucose <-> ADP + H+ + L-Fucose 1-phosphate | cytosol | 2.7.1.52 | 1203259_._4_._peg_._354 | -
rxn00627_c: ATP:D-fructose 1-phosphotransferase | ATP + D-Fructose <-> ADP + H+ + D-fructose-1-phosphate | cytosol | 2.7.1.3 | 1203259_._4_._peg_._1928 | -
rxn01492_c: ATP:D-fructose-1-phosphate 6-phosphotransferase | ATP + D-fructose-1-phosphate <-> ADP + H+ + D-fructose-1,6-bisphosphate | cytosol | 2.7.1.56 | ((1203259_._4_._peg_._1289 or 1203259_._4_._peg_._2321 or 1203259_._4_._peg_._925) and 1203259_._4_._peg_._354) or 1203259_._4_._peg_._939 | -
rxn01870_c: D-Fructose 1-phosphate D-glyceraldehyde-3-phosphate-lyase | D-fructose-1-phosphate <-> Glycerone-phosphate + D-Glyceraldehyde | cytosol | 4.1.2.13 | 1203259_._4_._peg_._1051 or 1203259_._4_._peg_._775 | -
rxn01621_c: L-Rhamnulose-1-phosphate lactaldehyde-lyase | L-Rhamnulose 1-phosphate <-> Glycerone-phosphate + L-Lactaldehyde | cytosol | 4.1.2.19 | (1203259_._4_._peg_._1255 or 1203259_._4_._peg_._1914) or (1203259_._4_._peg_._1188 or 1203259_._4_._peg_._782) | -
rxn02263_c: L-fucose aldose-ketose-isomerase | L-Fucose <-> L-Fuculose | cytosol | 5.3.1.25, 5.3.1.3 | 1203259_._4_._peg_._1257 | -
rxn01761_c: L-Rhamnose ketol-isomerase | L-Rhamnose <-> L-Rhamnulose | cytosol | 5.3.1.14 | 1203259_._4_._peg_._1254 or 1203259_._4_._peg_._1254 | -
rxn02161_c: ATP:L-rhamnulose 1-phosphotransferase | ATP + L-Rhamnulose <-> ADP + H+ + L-Rhamnulose 1-phosphate | cytosol | 2.7.1.5 | 1203259_._4_._peg_._1252 or 1203259_._4_._peg_._1258 | -
rxn01329_c: D-Mannose 6-phosphate 1,6-phosphomutase | D-mannose-6-phosphate <-> D-Mannose1-phosphate | cytosol | 5.4.2.8 | 1203259_._4_._peg_._1447 | -

Genes: 1203259_._4_._peg_._1289, 1203259_._4_._peg_._2321, 1203259_._4_._peg_._925, 1203259_._4_._peg_._354, 1203259_._4_._peg_._939, 1203259_._4_._peg_._1252, 1203259_._4_._peg_._1258, 1203259_._4_._peg_._2322, 1203259_._4_._peg_._1928, 1203259_._4_._peg_._1051, 1203259_._4_._peg_._775, 1203259_._4_._peg_._1257, 1203259_._4_._peg_._1254, 1203259_._4_._peg_._1255, 1203259_._4_._peg_._1914, 1203259_._4_._peg_._1188, 1203259_._4_._peg_._782, 1203259_._4_._peg_._1447